One subsystem of bin_010 (David-Lee86/min-com-choc), a genome-scale metabolic model of an organism or community that the file does not name: 8 reactions and 7 genes.

1. L-Valine:2-oxoglutarate aminotransferase
   L-valine + 2-oxoglutarate <-> L-glutamate + 3-methyl-2-oxobutanoate  (cytosol)
   Genes: (bin_010_contig9_27263_27700_-) or (bin_010_contig9_26895_27200_-) or (bin_010_contig26_121972_123072_+)

2. 3-Methyl-2-oxobutanoate:NAD+ oxidoreductase
   3-methyl-2-oxobutanoate + CoA + NAD+ -> isobutanoyl-CoA + CO2 + NADH  (cytosol)

3. isobutyryl-CoA dehydrogenase
   isobutanoyl-CoA + an oxidized electron-transfer flavoprotein + H+ -> methylacrylyl-CoA + a reduced electron-transfer flavoprotein  (cytosol)

4. methylacrylyl-CoA hydratase
   methylacrylyl-CoA + H2O -> (S)-3-hydroxy-isobutanoyl-CoA  (cytosol)

5. 3-hydroxy-2-methylpropanoyl-CoA hydrolase
   (S)-3-hydroxy-isobutanoyl-CoA + H2O -> (S)-3-hydroxy-isobutanoate + H+ + CoA  (cytosol)

6. 3-HYDROXYISOBUTYRATE-DEHYDROGENASE-RXN
   (S)-3-hydroxy-isobutanoate + NAD+ -> H+ + NADH + (S)-methylmalonate-semialdehyde  (cytosol)
   Genes: (bin_010_contig34_30381_30539_-) or (bin_010_contig34_30551_31072_-)

7. RXN-11213
   (S)-methylmalonate-semialdehyde + CoA + NAD+ + H2O -> propanoyl-CoA + hydrogencarbonate + NADH + H+  (cytosol)
   Genes: (bin_010_contig13_34816_35112_+) or (bin_010_contig13_33692_34807_+)

8. L-3-Amino-isobutanoate:2-oxoglutarate aminotransferase
   2-oxoglutarate + (S)-3-amino-2-methylpropanoate <-> L-glutamate + (S)-methylmalonate-semialdehyde  (cytosol)

Genes: bin_010_contig13_34816_35112_+, bin_010_contig13_33692_34807_+, bin_010_contig34_30381_30539_-, bin_010_contig34_30551_31072_-, bin_010_contig9_27263_27700_-, bin_010_contig9_26895_27200_-, bin_010_contig26_121972_123072_+

Subsystem: L-valine degradation I